# Cardiolipin Biosynthesis CL(14:1(9Z)/15:0/16:1(9Z)/18:1(11Z)) (SMP0097134, PW098157)

Organism: Drosophila melanogaster
Category: Metabolite Pathway / Metabolic

## Summary
Cardiolipin (CL) is an important component of the inner mitochondrial membrane where it constitutes about 20% of the total lipid composition. It is essential for the optimal function of numerous enzymes that are involved in mitochondrial energy metabolism (Wikipedia). Cardiolipin biosynthesis occurs mainly in the mitochondria, but there also exists an alternative synthesis route for CDP-diacylglycerol that takes place in the endoplasmic reticulum. This second route may supplement this pathway. All membrane-localized enzymes are coloured dark green in the image. First, dihydroxyacetone phosphate (or glycerone phosphate) from glycolysis is used by the cytosolic enzyme glycerol-3-phosphate dehydrogenase [NAD(+)] to synthesize sn-glycerol 3-phosphate. Second, the mitochondrial outer membrane enzyme glycerol-3-phosphate acyltransferase esterifies an acyl-group to the sn-1 position of sn-glycerol 3-phosphate to form 1-acyl-sn-glycerol 3-phosphate (lysophosphatidic acid or LPA). Third, the enzyme 1-acyl-sn-glycerol-3-phosphate acyltransferase converts LPA into phosphatidic acid (PA or 1,2-diacyl-sn-glycerol 3-phosphate) by esterifying an acyl-group to the sn-2 position of the glycerol backbone. PA is then transferred to the inner mitochondrial membrane to continue cardiolipin synthesis. Fourth, magnesium-dependent phosphatidate cytidylyltransferase catalyzes the conversion of PA into CDP-diacylglycerol. Fifth, CDP-diacylglycerol--glycerol-3-phosphate 3-phosphatidyltransferase synthesizes phosphatidylglycerophosphate (PGP). Sixth, phosphatidylglycerophosphatase and protein-tyrosine phosphatase dephosphorylates PGP to form phosphatidylglycerol (PG). Last, cardiolipin synthase catalyzes the synthesis of cardiolipin by transferring a phosphatidyl group from a second CDP-diacylglycerol to PG. It requires a divalent metal cation cofactor.

## Steps
1. NADH + Dihydroxyacetone phosphate + Hydrogen Ion => NAD + Glycerol 3-phosphate; catalysed by Glycerol-3-phosphate dehydrogenase [NAD(+)], cytoplasmic (Gpdh)
2. Myristoleoyl-CoA + Glycerol 3-phosphate => Coenzyme A + LPA(14:1(9Z)/0:0); catalysed by BcDNA.GH07066 (mino)
3. Pentadecanoyl-CoA + LPA(14:1(9Z)/0:0) => Coenzyme A + PA(14:1(9Z)/15:0); catalysed by 1-acyl-sn-glycerol-3-phosphate acyltransferase (Agpat1)
4. Transport: PA(14:1(9Z)/15:0) [Mitochondrial Outer Membrane] => PA(14:1(9Z)/15:0) [Mitochondrial Inner Membrane]
5. Cytidine triphosphate + PA(14:1(9Z)/15:0) => CDP-DG(14:1(9Z)/15:0) + Pyrophosphate; catalysed by Phosphatidate cytidylyltransferase (CdsA-RA); EC 2.7.7.41
6. CDP-DG(14:1(9Z)/15:0) + Glycerol 3-phosphate => Cytidine monophosphate + PGP(14:1(9Z)/15:0); catalysed by CDP-diacylglycerol--glycerol-3-phosphate 3-phosphatidyltransferase (PL D); EC 2.7.8.5
7. Water + PGP(14:1(9Z)/15:0) => PG(14:1(9Z)/15:0) + Phosphate; catalysed by Phosphatidylglycerophosphatase and protein-tyrosine phosphatase 1 (PTPMT1)
8. CDP-DG(16:1(9Z)/18:1(11Z)) + PG(14:1(9Z)/15:0) => Cytidine monophosphate + CL(14:1(9Z)/15:0/16:1(9Z)/18:1(11Z)); catalysed by Probable cardiolipin synthase (CMP-forming) (CLS)

## Linked pathways
Glycolysis via Dihydroxyacetone phosphate

## Proteins
Phosphatidate cytidylyltransferase (CdsA-RA, B6IDT4); BcDNA.GH07066 (mino, Q9Y137); 1-acyl-sn-glycerol-3-phosphate acyltransferase (Agpat1, Q9VYJ4); Glycerol-3-phosphate dehydrogenase [NAD(+)], cytoplasmic (Gpdh, Q9VML0); CDP-diacylglycerol--glycerol-3-phosphate 3-phosphatidyltransferase (PL D, Q9VE36); Phosphatidylglycerophosphatase and protein-tyrosine phosphatase 1 (PTPMT1, Q9VCI6); Probable cardiolipin synthase (CMP-forming) (CLS, Q9VBN4)

## Metabolites
CDP-DG(14:1(9Z)/15:0); CDP-DG(16:1(9Z)/18:1(11Z)); CL(14:1(9Z)/15:0/16:1(9Z)/18:1(11Z)); Coenzyme A; Cytidine monophosphate; Cytidine triphosphate; Dihydroxyacetone phosphate; Glycerol 3-phosphate; Hydrogen Ion; LPA(14:1(9Z)/0:0); Myristoleoyl-CoA; NAD; NADH; PA(14:1(9Z)/15:0); PG(14:1(9Z)/15:0); PGP(14:1(9Z)/15:0); Pentadecanoyl-CoA; Phosphate; Pyrophosphate; Water

## References
PMID 21676256, PMID 22409430, PMID 21985965, PMID 10731132, PMID 12537568, PMID 12537572